# Oxidative phosphorylation - Limosilactobacillus reuteri subsp. reuteri JCM 1112
KEGG pathway lrf00190
Organism: Limosilactobacillus reuteri subsp. reuteri JCM 1112 (Prokaryotes > Bacteria > Bacilli > Limosilactobacillus)
Genes are placed on KEGG's reference pathway by orthology. The organism may not use every step.
Class: Metabolism > Energy metabolism

Genes:
  LAR_0495: putative NADH dehydrogenase [K03885; EC 1.6.5.9]
  LAR_0491: cytochrome D ubiquinol oxidase subunit I [K00425; EC 7.1.1.7]
  LAR_0492: cytochrome D ubiquinol oxidase subunit II [K00426; EC 7.1.1.7]
  LAR_0455: ATP synthase alpha subunit [K02111; EC 7.1.2.2, 7.2.2.1]
  LAR_0457: ATP synthase beta subunit [K02112; EC 7.1.2.2, 7.2.2.1]
  LAR_0456: ATP synthase gamma subunit [K02115]
  LAR_0454: ATP synthase delta subunit [K02113]
  LAR_0458: ATP synthase epsilon subunit [K02114]
  LAR_0451: ATP synthase A subunit [K02108]
  LAR_0453: ATP synthase B subunit [K02109]
  LAR_0452: ATP synthase C subunit [K02110]
  LAR_0755: inorganic pyrophosphatase [K15986; EC 3.6.1.1]
  LAR_0326: polyphosphate kinase [K00937; EC 2.7.4.1]

Modules complete in this genome:
  F-type ATPase, prokaryotes and chloroplasts (M00157)
